One subsystem of KBase model GCF_000091305.1, a genome-scale metabolic model of Streptomyces scabiei 87.22: 6 reactions and 15 genes.
The model file names no subsystems; reactions are grouped by the subsystem or pathway that their identifiers have in BiGG, VMH, KEGG or MetaCyc, so a group may be only a fragment of its pathway.

1. Biotin synthase, EC 2.8.1.6
   S-Adenosyl-L-methionine + S + Dethiobiotin -> L-Methionine + H+ + BIOT + 5'-Deoxyadenosine  (cytosol)
   Genes: SCAB_RS37455

2. 2C-methyl-D-erythritol 2,4 cyclodiphosphate dehydratase
   NADH + H+ + 2-C-methyl-D-erythritol2-4-cyclodiphosphate -> H2O + NAD + 1-Hydroxy-2-methyl-2-butenyl 4-diphosphate  (cytosol)
   Genes: SCAB_RS12030 and SCAB_RS06145

3. thiazole phosphate synthesis
   ATP + L-Tyrosine + L-Cysteine + 1-deoxy-D-xylulose5-phosphate -> H2O + CO2 + PPi + AMP + L-Alanine + 2 H+ + 4-Methyl-5--2-phosphoethyl-thiazole + 4-Hydroxy-benzylalcohol  (cytosol)
   Genes: SCAB_RS32355 and SCAB_RS32135 and SCAB_RS14650 and SCAB_RS33820 and SCAB_RS32350 and SCAB_RS32190 and SCAB_RS12955 and SCAB_RS36815 and SCAB_RS15785 and SCAB_RS04935 and SCAB_RS41170

4. Cobalt-precorrin-2 C(20)-methyltransferase, EC 2.1.1.151
   S-Adenosyl-L-methionine + 2 H+ + Cobalt-precorrin 2 <-> S-Adenosyl-homocysteine + Cobalt-precorrin 3  (cytosol)
   Genes: SCAB_RS04635

5. S-adenosylmethione:2-demethylmenaquinone methyltransferase
   S-Adenosyl-L-methionine + 2-Demethylmenaquinone 8 -> S-Adenosyl-homocysteine + H+ + Menaquinone 8  (cytosol)

6. 4-amino-2-methyl-5-phosphomethylpyrimidine synthetase
   H2O + NAD + AIR -> NADH + 2 Formate + 4 H+ + 4-Amino-5-phosphomethyl-2-methylpyrimidine  (cytosol)

Subsystem: Cofactor and Prosthetic Group Biosynthesis